GLYCOLYSIS/GLUCONEOGENESIS in an organism or community that the file does not name
Subsystem of AUG15_reduced_model_CF_ZeLa_P4_Bio144 (LewisLabUCSD/iCHO3K), a genome-scale metabolic model of an organism or community that the file does not name. It holds 39 reactions and 77 genes.

1. alcohol dehydrogenase, reversible rxn (ethanol -> acetaldehyde)
   nicotinamide adenine dinucleotide + ethanol -> proton + nicotinamide adenine dinucleotide - reduced + acetaldehyde  (cytosol)
   Genes: LOC100756617 or Adh7 or LOC100760081 or LOC100767061 or LOC100767633 or Adh5 or LOC100773005 or LOC100766767

2. aldehyde dehydrogenase (acetaldehyde, NAD), EC 1.2.1.3, 1.2.1.5
   h2o + nicotinamide adenine dinucleotide + acetaldehyde -> 2 proton + nicotinamide adenine dinucleotide - reduced + acetate  (cytosol)
   Genes: LOC100755596 or LOC100757371 or Aldh3b2 or Aldh7a1 or LOC100757658 or Aldh9a1 or LOC100756470 or LOC100761706 or Aldh1a2 or Aldh1a3 or LOC100768367 or LOC100768654 or Aldh16a1

3. acetyl-CoA synthetase, EC 6.2.1.1
   atp c10h12n5o13p3 + acetate + coenzyme a -> amp c10h12n5o7p + diphosphate + acetyl-coa  (cytosol)
   Genes: Acss2

4. aldehyde dehydrogenase (acetaldehyde, NADP), EC 1.2.1.-, 1.2.1.4, 1.2.1.5
   h2o + nicotinamide adenine dinucleotide phosphate + acetaldehyde -> 2 proton + acetate + nicotinamide adenine dinucleotide phosphate - reduced  (cytosol)
   Genes: Aldh1a2 or LOC100757371 or Aldh3b2 or LOC100756470 or Aldh16a1

5. aldehyde dehydrogenase (acetylaldehyde, NAD), mitochondrial, EC 1.2.1.3, 1.2.1.5
   h2o + nicotinamide adenine dinucleotide + acetaldehyde -> 2 proton + nicotinamide adenine dinucleotide - reduced + acetate  (mitochondrion)
   Genes: Aldh1b1 or Aldh2

6. catalase A, peroxisomal (ethanol), EC 1.11.1.6
   hydrogen peroxide + ethanol -> 2 h2o + acetaldehyde  (peroxisome)
   Genes: Cat

7. hexokinase (D-glucose:ATP), EC 2.7.1.1, 2.7.1.2
   atp c10h12n5o13p3 + d-glucose -> proton + adp c10h12n5o10p2 + d-glucose 6-phosphate  (cytosol)
   Genes: Gck or Hk1 or Hk2 or Hk3 or Hkdc1

8. Alpha-D-Glucose 6-Phosphate Ketol-Isomerase
   beta-d-glucose-6-phosphate <-> d-glucose 6-phosphate  (cytosol)
   Genes: Gpi

9. glucose-6-phosphate isomerase, EC 5.3.1.9
   d-glucose 6-phosphate <-> d-fructose 6-phosphate  (cytosol)
   Genes: Gpi

10. Beta-D-Glucose 6-Phosphate Ketol-Isomerase
   beta-d-glucose-6-phosphate <-> d-fructose 6-phosphate  (cytosol)
   Genes: Gpi

11. phosphofructokinase, EC 2.7.1.11
   atp c10h12n5o13p3 + d-fructose 6-phosphate -> proton + adp c10h12n5o10p2 + d-fructose 1,6-bisphosphate  (cytosol)
   Genes: Pfkp or Pfkl or Pfkm or (Pfkp and Pfkl) or (Pfkp and Pfkm) or (Pfkm and Pfkl)

12. fructose-bisphosphate aldolase, EC 4.1.2.13
   d-fructose 1,6-bisphosphate <-> dihydroxyacetone phosphate + glyceraldehyde 3-phosphate  (cytosol)
   Genes: Aldoa or Aldoc or Aldob or LOC100753853

13. triose-phosphate isomerase, EC 5.3.1.1
   dihydroxyacetone phosphate <-> glyceraldehyde 3-phosphate  (cytosol)
   Genes: Tpi1

14. glyceraldehyde-3-phosphate dehydrogenase, EC 1.2.1.12, 1.2.1.59
   nicotinamide adenine dinucleotide + phosphate + glyceraldehyde 3-phosphate <-> proton + nicotinamide adenine dinucleotide - reduced + 3-phospho-d-glyceroyl phosphate  (cytosol)
   Genes: Gapdh or Gapdhs or LOC100759100

15. acylphosphatase, EC 3.6.1.7
   h2o + 3-phospho-d-glyceroyl phosphate -> proton + phosphate + 3-phospho-d-glycerate  (cytosol)
   Genes: Acyp2 or Acyp1

16. phosphoglycerate kinase, EC 2.7.2.3
   atp c10h12n5o13p3 + 3-phospho-d-glycerate <-> adp c10h12n5o10p2 + 3-phospho-d-glyceroyl phosphate  (cytosol)
   Genes: Pgk1 or Pgk2 or LOC113836728

17. Diphosphoglyceromutase, EC 5.4.2.4
   3-phospho-d-glyceroyl phosphate <-> proton + 2 3 disphospho d glycerate c3h3o10p2  (cytosol)
   Genes: Pgam1 or LOC100770062 or Pgam2 or Bpgm

18. 2,3-bisphosphoglycerate 3-phosphatase
   h2o + 2 3 disphospho d glycerate c3h3o10p2 -> phosphate + d-glycerate 2-phosphate  (cytosol)
   Genes: Minpp1

19. enolase, EC 4.2.1.11
   d-glycerate 2-phosphate <-> h2o + phosphoenolpyruvate  (cytosol)
   Genes: LOC100750346 or Eno3 or LOC100752856 or Eno2 or LOC100766078 or Eno4 or LOC113830659

20. pyruvate kinase, EC 2.7.1.40
   proton + adp c10h12n5o10p2 + phosphoenolpyruvate -> atp c10h12n5o13p3 + pyruvate  (cytosol)
   Genes: Pklr or Pkm or LOC100774420

21. L-lactate dehydrogenase, EC 1.1.1.27
   nicotinamide adenine dinucleotide + (s)-lactate <-> proton + nicotinamide adenine dinucleotide - reduced + pyruvate  (cytosol)
   Genes: Ldha or LOC100751672 or Ldhb or LOC100770821 or LOC100764142

22. GTP:pyruvate O2-phosphotransferase Purine metabolism EC:2.7.1.40
   proton + gdp c10h12n5o11p2 + phosphoenolpyruvate -> pyruvate + gtp c10h12n5o14p3  (cytosol)
   Genes: Pklr or Pkm or LOC100774420

23. CTP:pyruvate O2-phosphotransferase EC:2.7.1.40
   proton + phosphoenolpyruvate + cdp c9h12n3o11p2 -> pyruvate + ctp c9h12n3o14p3  (cytosol)
   Genes: Pklr or Pkm or LOC100774420

24. Pyruvate kinase(2)
   proton + udp c9h11n2o12p2 + phosphoenolpyruvate -> pyruvate + Uridine 5'-triphosphate  (cytosol)
   Genes: Pklr or Pkm or LOC100774420

25. Pyruvate kinase (dATP), EC 2.7.1.40
   proton + phosphoenolpyruvate + dadp c10h12n5o9p2 -> pyruvate + datp c10h12n5o12p3  (cytosol)
   Genes: Pklr or Pkm or LOC100774420

26. Glycolysis / Glyconeogenesis EC:2.7.1.1, EC 2.7.1.2
   d-glucose + datp c10h12n5o12p3 -> proton + d-glucose 6-phosphate + dadp c10h12n5o9p2  (cytosol)
   Genes: Gck or Hk1 or Hk2 or Hk3 or Hkdc1

27. phosphoglucomutase, EC 5.4.2.2, 5.4.2.5, 5.4.2.8
   d-glucose 1-phosphate <-> d-glucose 6-phosphate  (cytosol)
   Genes: Pgm1 or Pgm2 or Pgm5

28. Pyruvate kinase (dGTP)
   proton + phosphoenolpyruvate + dgdp c10h12n5o10p2 -> pyruvate + dgtp c10h12n5o13p3  (cytosol)
   Genes: Pklr or Pkm or LOC100774420

29. phosphoglycerate mutase, EC 5.4.2.1, 5.4.2.11, 5.4.2.12
   d-glycerate 2-phosphate <-> 3-phospho-d-glycerate  (cytosol)
   Genes: Pgam1 or LOC100770062 or Pgam2 or Bpgm

30. Diphosphoglycerate phosphatase
   h2o + 2 3 disphospho d glycerate c3h3o10p2 -> phosphate + 3-phospho-d-glycerate  (cytosol)
   Genes: Pgam1 or LOC100770062 or Pgam2 or Bpgm

31. Phosphoenolpyruvate carboxykinase (GTP), EC 4.1.1.32
   oxaloacetate + gtp c10h12n5o14p3 -> co2 + gdp c10h12n5o11p2 + phosphoenolpyruvate  (mitochondrion)
   Genes: Pck2 or Pck1

32. (S)-Lactate:NAD+ oxidoreductase Glycolysis / Gluconeogenesis / Pyruvate metabolism EC:1.1.1.27
   nicotinamide adenine dinucleotide + (s)-lactate <-> pyruvate + proton + nicotinamide adenine dinucleotide - reduced  (peroxisome)
   Genes: Ldha or Ldhb or LOC100770821 or LOC100764142

33. Glycolysis / Glyconeogenesis EC:2.7.1.1
   d-glucose + itp c10h11n4o14p3 -> proton + d-glucose 6-phosphate + idp c10h11n4o11p2  (cytosol)
   Genes: Gck or Hk1 or Hk2 or Hk3 or Hkdc1

34. D-Glucose 1-Epimerase
   d-glucose <-> beta-d-glucose  (cytosol)
   Genes: Galm

35. Hexokinase (Beta D-glucose:ATP)
   atp c10h12n5o13p3 + beta-d-glucose -> proton + adp c10h12n5o10p2 + beta-d-glucose-6-phosphate  (cytosol)
   Genes: Gck or Hk1 or Hk2 or Hk3 or Hkdc1

36. ADP:D-Glucose 6-Phosphotransferase
   adp c10h12n5o10p2 + beta-d-glucose -> amp c10h12n5o7p + proton + beta-d-glucose-6-phosphate  (cytosol)
   Genes: Adpgk

37. ADP-dependent glucokinase
   adp c10h12n5o10p2 + d-glucose -> proton + amp c10h12n5o7p + d-glucose 6-phosphate  (endoplasmic reticulum)
   Genes: Adpgk

38. glucose-6-phosphate phosphatase, edoplasmic reticular, EC 3.1.3.58, 3.1.3.9
   h2o + d-glucose 6-phosphate -> d-glucose + phosphate  (endoplasmic reticulum)
   Genes: G6pc2 or G6pc1 or G6pc3

39. Carbamoyl phosphate phosphotransferase, endoplasmic reticulum
   proton + d-glucose + carbamoyl phosphate -> co2 + d-glucose 6-phosphate + ammonium  (endoplasmic reticulum)
   Genes: G6pc1 or G6pc2 or G6pc3